Pyrimidine catabolism in an organism or community that the file does not name
Subsystem of SRR9206348.asm1 (Gibbons-Lab/2021_microbiome_course_data), a genome-scale metabolic model of an organism or community that the file does not name. It holds 4 reactions and 2 genes.
The model file names no subsystems; reactions are grouped by the subsystem or pathway that their identifiers have in BiGG, VMH, KEGG or MetaCyc, so a group may be only a fragment of its pathway.

1. Dihydropyrimidinase (dihydrothymine) (DHPM2), EC 3.5.2.2
   5,6-Dihydrothymine + H2O -> 3-Ureidoisobutyrate + H+  (cytosol)
   Genes: k141_43_12

2. Beta-ureidopropionase (D-3-amino-isobutanoate forming) (BUP2)
   3-Ureidoisobutyrate + H2O + 2 H+ -> D-3-Amino-isobutanoate + CO2 + Ammonium  (cytosol)

3. Dihydrouracil dehydrogenase (NADP) (DURAD), EC 1.3.1.2
   5,6-dihydrouracil + NADP+ <-> H+ + NADPH + Uracil  (cytosol)
   Genes: k141_43_8

4. Dihydrothymin dehydrogenase (NADP) (DURAD2), EC 1.3.1.2
   5,6-Dihydrothymine + NADP+ <-> H+ + NADPH + Thymine  (cytosol)
   Genes: k141_43_8